Reactions with no subsystem in an organism or community that the file does not name (part 1 of 8)
Subsystem of bin_026 (David-Lee86/min-com-choc), a genome-scale metabolic model of an organism or community that the file does not name. It holds 1133 reactions and 1673 genes.

- aldehydo-D-mannose -> β-D-mannopyranose in the cytosol. RXN-14501, no gene assigned.
- a lysophospholipid + H2O -> a carboxylate + a glycerophosphodiester + H+ in the cytosol. RXN-21069, encoded by (bin_026_contig162_6003_6455_-) or (bin_026_contig302_9294_9788_+) or (bin_026_contig162_5420_6187_-).
- an aliphatic nitrile + 2 H2O <-> a carboxylate + ammonium in the cytosol. aliphatic nitrilase, encoded by bin_026_contig324_3963_4823_-.
- H2O + an acyl phosphate <-> phosphate + a carboxylate + H+ in the cytosol. 1,3-diphosphoglycerate phosphatase, encoded by (bin_026_contig311_22134_22403_+) or (bin_026_contig193_220_498_-).
- H+ + 2,5-diamino-6-(5-phospho-D-ribitylamino)pyrimidin-4(3H)-one + H2O <-> 5-amino-6-(5-phospho-D-ribitylamino)uracil + ammonium in the cytosol. 2,5-diamino-6-(5-phosphoribitylamino)pyrimidin-4(3H)-one deaminase, encoded by (bin_026_contig258_18008_18847_+) or (bin_026_contig258_18847_19143_+).
- succinamate + H2O -> succinate + ammonium in the cytosol. RXN-20069, encoded by (bin_026_contig29_1784_2338_-) or (bin_026_contig29_2352_2591_-) or (bin_026_contig322_16841_17332_+).
- menaquinone-9 + succinate -> menaquinol-9 + fumarate in the cytosol. RXN-21393, encoded by (bin_026_contig295_27301_27663_+) or (bin_026_contig400_6002_6319_+) or (bin_026_contig400_6330_6695_+) or (bin_026_contig173_4374_4727_+) or (bin_026_contig173_2591_4381_+) or (bin_026_contig173_5120_5530_+) or (bin_026_contig400_5580_5849_+) or (bin_026_contig307_13923_14144_+) or (bin_026_contig295_27749_28309_+) or (bin_026_contig173_4693_5109_+) or (bin_026_contig307_11213_13879_+) or (bin_026_contig400_6836_7009_+) or (bin_026_contig173_5527_5937_+) or (bin_026_contig400_4034_5587_+) or (bin_026_contig295_26823_27296_+).
- 2 menaquinol-9 [cytosol] + 4 H+ [cytosol] + dioxygen [cytosol] -> 2 menaquinone-9 [cytosol] + 4 H+ [extracellular] + 2 H2O [cytosol]. RXN-21392, encoded by (bin_026_contig225_4420_4608_+) or (bin_026_contig225_4553_4813_+) or (bin_026_contig225_5988_6134_+) or (bin_026_contig225_5760_5948_+) or (bin_026_contig225_3923_4339_+) or (bin_026_contig225_3238_3891_+) or (bin_026_contig225_4829_5563_+) or (bin_026_contig225_5572_5724_+).
- menaquinone-9 + sn-glycerol 3-phosphate -> menaquinol-9 + glycerone phosphate in the cytosol. RXN-21405, encoded by (bin_026_contig217_2859_3119_-) or (bin_026_contig294_8942_9844_-) or (bin_026_contig294_8662_8952_-) or (bin_026_contig162_936_1268_-) or (bin_026_contig278_25089_25760_-) or (bin_026_contig217_2713_2850_-) or (bin_026_contig217_2310_2687_-) or (bin_026_contig294_8292_8639_-) or (bin_026_contig162_143_877_-) or (bin_026_contig217_3250_3645_-).
- menaquinol-9 [cytosol] + nitrate [cytosol] + 2 H+ [cytosol] -> menaquinone-9 [cytosol] + 2 H+ [extracellular] + nitrite [cytosol] + H2O [cytosol]. RXN-21815, encoded by bin_026_contig342_1_378_-.
- menaquinone-9 [cytosol] + 2 H+ [extracellular] + 2 e- [cytosol] -> menaquinol-9 [cytosol]. RXN-21413, no gene assigned.
- menaquinone-9 + 2 H+ + 2 e- -> menaquinol-9 in the cytosol. RXN-21404, no gene assigned.
- menaquinone-9 [cytosol] + 5 H+ [cytosol] + NADH [cytosol] -> 4 H+ [extracellular] + menaquinol-9 [cytosol] + NAD+ [cytosol]. RXN-21415, encoded by (bin_026_contig215_1606_1947_-) or (bin_026_contig101_1500_1883_-) or (bin_026_contig215_2806_3252_-) or (bin_026_contig215_628_774_-) or (bin_026_contig215_1425_1649_-) or (bin_026_contig214_2174_2425_+) or (bin_026_contig380_18233_18907_+) or (bin_026_contig101_2_271_-) or (bin_026_contig215_368_550_-) or (bin_026_contig101_805_930_-) or (bin_026_contig380_17766_18215_+) or (bin_026_contig215_3_128_-) or (bin_026_contig101_986_1438_-) or (bin_026_contig101_391_648_-) or (bin_026_contig214_2474_2989_+) or (bin_026_contig214_1736_2005_+) or (bin_026_contig215_210_350_-) or (bin_026_contig215_2116_2790_-).
- ammonium + 2 H2O + 3 NAD+ <-> nitrite + 3 NADH + 5 H+ in the cytosol. ammonium-hydroxide:NADP+ oxidoreductase, encoded by (bin_026_contig304_19890_22442_-) or (bin_026_contig304_19525_19893_-).
- ammonium + 3 NAD(P)+ + 2 H2O <-> nitrite + 3 NAD(P)H + 5 H+ in the cytosol. nitrite reductase [NAD(P)H], encoded by (bin_026_contig304_19890_22442_-) or (bin_026_contig304_19525_19893_-).
- D-glycerate + NAD(P)+ <-> hydroxypyruvate + NAD(P)H + H+ in the cytosol. D-Glycerate:NADP+ 2-oxidoreductase, encoded by (bin_026_contig299_4905_5132_-) or (bin_026_contig348_8289_8522_-) or (bin_026_contig299_4333_4899_-) or (bin_026_contig348_7734_8186_-).
- riboflavin + NAD(P)H + 2 H+ -> reduced riboflavin + NAD(P)+ in the cytosol. riboflavin reductase (NADPH), encoded by (bin_026_contig442_3320_4021_+) or (bin_026_contig410_1152_2981_-).
- reduced riboflavin + NADP+ <-> 2 H+ + riboflavin + NADPH in the cytosol. riboflavin reductase (NADPH), encoded by (bin_026_contig442_3320_4021_+) or (bin_026_contig410_1152_2981_-).
- L-quinate + NAD(P)+ -> 3-dehydroquinate + NAD(P)H + H+ in the cytosol. shikimate 3-dehydrogenase (NADP+), encoded by bin_026_contig389_1039_1794_-.
- a protein with a disulfide bond + NAD(P)H + H+ -> a protein with reduced L-cysteine residues + NAD(P)+ in the cytosol. NAD(P)H2:protein-disulfide oxidoreductase, encoded by (bin_026_contig337_2163_2828_+) or (bin_026_contig216_1815_1955_-) or (bin_026_contig337_1610_1909_+) or (bin_026_contig306_14512_14949_-) or (bin_026_contig216_1285_1791_-) or (bin_026_contig159_4521_4940_+) or (bin_026_contig163_8483_8782_+).
- shikimate + NAD(P)+ -> 3-dehydroshikimate + NAD(P)H + H+ in the cytosol. shikimate 3-dehydrogenase (NADP+), encoded by bin_026_contig389_1039_1794_-.
- 3-dehydro-L-gulonate + NAD(P)+ <-> 2,3-didehydro-L-gulonate + NAD(P)H + H+ in the cytosol. 3-Dehydro-L-gulonate:NAD+ 2-oxidoreductase, encoded by (bin_026_contig295_13415_13753_-) or (bin_026_contig295_13750_14022_-).
- an alk-2-enal + NAD(P)H + H+ -> a 1-alkanal + NAD(P)+ in the cytosol. 2-alkenal reductase, encoded by (bin_026_contig115_802_1071_-) or (bin_026_contig459_4795_5271_-) or (bin_026_contig459_4470_4784_-) or (bin_026_contig459_5486_5677_-) or (bin_026_contig251_3844_4092_+) or (bin_026_contig251_4107_4391_+) or (bin_026_contig251_3626_3802_+) or (bin_026_contig459_5297_5476_-) or (bin_026_contig251_3355_3609_+) or (bin_026_contig143_843_977_-).
- D-glucopyranose 6-phosphate + NAD(P)+ -> 6-phospho D-glucono-1,5-lactone + NAD(P)H + H+ in the cytosol. RXN-14819, encoded by (bin_026_contig381_5078_5851_+) or (bin_026_contig120_1_360_+) or (bin_026_contig381_4375_5076_+).
- FMN + NAD(P)H + 2 H+ -> FMNH2 + NAD(P)+ in the cytosol. FMNH2:NAD+ oxidoreductase, encoded by bin_026_contig441_4305_5045_+.
- 1-butanesulfonate + dioxygen + FMNH2 -> 1-butanal + sulfite + H2O + FMN + 2 H+ in the cytosol. FMN-dependent monooxygenase (taurine), encoded by (bin_026_contig198_12959_13432_-) or (bin_026_contig218_8341_8475_+) or (bin_026_contig355_11752_12024_+) or (bin_026_contig198_12507_12902_-) or (bin_026_contig218_7303_7638_+) or (bin_026_contig198_13450_13629_-) or (bin_026_contig324_3_197_+) or (bin_026_contig48_7595_7771_+) or (bin_026_contig355_11158_11745_+) or (bin_026_contig218_7592_8275_+).
- 2-oxovalerate + H+ <-> 1-butanal + CO2 in the cytosol. RXN-14985, encoded by (bin_026_contig70_8926_9657_+) or (bin_026_contig70_10439_10591_+) or (bin_026_contig70_9777_10379_+).
- FMN + H2O -> riboflavin + phosphate in the cytosol. Riboflavin-5-phosphate phosphohydrolase (acid optimum), encoded by (bin_026_contig414_1383_1838_+) or (bin_026_contig241_1335_1484_+) or (bin_026_contig414_1869_2078_+) or (bin_026_contig210_2595_2852_+) or (bin_026_contig241_843_1280_+) or (bin_026_contig210_2023_2592_+).
- FMN + NADH + 2 H+ -> FMNH2 + NAD+ in the cytosol. FMNH2:NAD+ oxidoreductase, no gene assigned.
- 3-(N-morpholino)propanesulfonate + FMNH2 + dioxygen -> 3-(N-morpholino)propanal + sulfite + H2O + FMN + 2 H+ in the cytosol. RXN-15341, encoded by (bin_026_contig198_12959_13432_-) or (bin_026_contig218_8341_8475_+) or (bin_026_contig355_11752_12024_+) or (bin_026_contig198_12507_12902_-) or (bin_026_contig218_7303_7638_+) or (bin_026_contig198_13450_13629_-) or (bin_026_contig324_3_197_+) or (bin_026_contig48_7595_7771_+) or (bin_026_contig355_11158_11745_+) or (bin_026_contig218_7592_8275_+).
- H+ + sulfite <-> hydrogensulfite in the cytosol. RXN-8315, no gene assigned.
- sulfite + 3 NADPH + 5 H+ -> hydrogen sulfide + 3 NADP+ + 3 H2O in the cytosol. hydrogen-sulfide:NADP+ oxidoreductase, encoded by (bin_026_contig317_53644_53850_+) or (bin_026_contig317_50634_50879_+) or (bin_026_contig410_850_1152_-) or (bin_026_contig410_399_743_-) or (bin_026_contig410_2_409_-) or (bin_026_contig317_52456_52686_+) or (bin_026_contig317_52286_52459_+) or (bin_026_contig317_51876_52190_+) or (bin_026_contig317_49530_49892_+) or (bin_026_contig317_51007_51345_+) or (bin_026_contig317_53140_53550_+) or (bin_026_contig317_50312_50632_+) or (bin_026_contig410_1152_2981_-).
- 2 S-sulfanylglutathione + a reduced two electron carrier <-> bisorganyltrisulfane + hydrogen sulfide + an oxidized electron carrier in the cytosol. RXN-10851, no gene assigned.
- an oxidized electron carrier + 2 L-ascorbate + 2 H+ -> a reduced two electron carrier + 2 monodehydroascorbate radical in the cytosol. ascorbate oxidase, no gene assigned.
- 2 monodehydroascorbate radical -> L-ascorbate + dehydroascorbate + 2 H+ in the cytosol. rxn02280, no gene assigned.
- L-ascorbate + 2 an oxidized c-type cytochrome -> dehydroascorbate + 2 a reduced c-type cytochrome + 2 H+ in the cytosol. RXN-12876, no gene assigned.
- trimethylamine N-oxide + 2 a reduced c-type cytochrome + 3 H+ -> trimethylamine + 2 an oxidized c-type cytochrome + H2O in the cytosol. TMAO reductase, encoded by (bin_026_contig435_4912_5142_-) or (bin_026_contig435_5831_6151_-) or (bin_026_contig435_5356_5856_-) or (bin_026_contig435_4739_4903_-) or (bin_026_contig55_27895_28596_+).
- (S)-lactate + 2 an oxidized c-type cytochrome -> pyruvate + 2 a reduced c-type cytochrome + 2 H+ in the cytosol. (S)-lactate:ferricytochrome-c 2-oxidoreductase, encoded by (bin_026_contig365_8784_9170_-) or (bin_026_contig365_9528_9683_-) or (bin_026_contig365_8521_8736_-) or (bin_026_contig365_9185_9475_-).
- pyruvate + hydroxylamine -> pyruvic oxime + H2O in the cytosol. RXN-3482, no gene assigned.
- (4R)-4-hydroxy-2-oxoglutarate <-> glyoxylate + pyruvate in the cytosol. 4-hydroxy-2-oxoglutarate aldolase, encoded by (bin_026_contig381_6064_6702_+) or (bin_026_contig120_752_1393_+).
- glyoxylate + NADPH + H+ -> glycolate + NADP+ in the cytosol. Glycolate:NADP+ oxidoreductase, encoded by (bin_026_contig299_4905_5132_-) or (bin_026_contig348_8289_8522_-) or (bin_026_contig299_4333_4899_-) or (bin_026_contig348_7734_8186_-).
- H2O + a haloacetate <-> glycolate + a halide anion + H+ in the cytosol. haloacetate dehalogenase, encoded by bin_026_contig371_11681_12673_-.
- 2-chloroacetate + H2O <-> H+ + glycolate + chloride in the cytosol. chloroacetate dehalogenase, encoded by bin_026_contig371_11681_12673_-.
- an organic molecule + chloride + hydrogen peroxide + H+ -> an organochlorine compound + 2 H2O in the cytosol. CPO, encoded by bin_026_contig469_3160_3894_-.
- (4S)-4-hydroxy-2-oxoglutarate <-> glyoxylate + pyruvate in the cytosol. L-4-hydroxy-2-oxoglutarate aldolase, encoded by (bin_026_contig120_752_1393_+) or (bin_026_contig381_6064_6702_+).
- (S)-ureidoglycine + glyoxylate <-> N-carbamoyl-2-oxoglycine + glycine in the cytosol. RXN-11141, encoded by (bin_026_contig322_18883_19401_-) or (bin_026_contig322_19467_20126_-) or (bin_026_contig437_859_1962_-).
- glyoxylate + L-serine <-> hydroxypyruvate + glycine in the cytosol. L-Serine:glyoxylate aminotransferase, encoded by bin_026_contig437_859_1962_-.
- glycine + hydroxypyruvate <-> glyoxylate + L-serine in the cytosol. L-Serine:glyoxylate aminotransferase, encoded by bin_026_contig437_859_1962_-.
- L-serine -> pyruvate + ammonium in the cytosol. L-serine ammonia-lyase, encoded by (bin_026_contig288_18806_19708_+) or (bin_026_contig55_65_262_-) or (bin_026_contig52_5444_5584_-) or (bin_026_contig52_4215_4601_-) or (bin_026_contig52_4576_4806_-) or (bin_026_contig326_1007_2194_-).
- pyruvate + L-serine <-> L-alanine + hydroxypyruvate in the cytosol. L-Serine:pyruvate aminotransferase, encoded by bin_026_contig437_859_1962_-.
- H+ + pimeloyl-CoA + L-alanine -> CO2 + CoA + (8S)-8-amino-7-oxononanoate in the cytosol. 6-Carboxyhexanoyl-CoA:L-alanine C-carboxyhexanoyltransferase, encoded by (bin_026_contig181_3_281_+) or (bin_026_contig181_323_775_+) or (bin_026_contig66_36601_37473_-).
- 2-oxoglutarate + L-alanine <-> L-glutamate + pyruvate in the cytosol. L-Alanine:2-oxoglutarate aminotransferase, encoded by (bin_026_contig45_1_546_-) or (bin_026_contig45_583_1056_-) or (bin_026_contig380_14496_15713_-) or (bin_026_contig378_8906_9928_-) or (bin_026_contig46_15090_16196_-) or (bin_026_contig378_8722_8886_-) or (bin_026_contig215_5782_6996_+).
- L-methionine + 2-oxoglutarate <-> 4-(methylsulfanyl)-2-oxobutanoate + L-glutamate in the cytosol. 2-keto-4-methylthiobutyrate transamination, encoded by (bin_026_contig322_15698_15892_+) or (bin_026_contig29_3240_3593_-) or (bin_026_contig29_3590_3787_-) or (bin_026_contig29_2628_2756_-) or (bin_026_contig322_16026_16853_+) or (bin_026_contig29_3011_3196_-).
- H+ + 4-(methylsulfanyl)-2-oxobutanoate -> 3-(methylsulfanyl)propanal + CO2 in the cytosol. decarboxylase, encoded by (bin_026_contig70_8926_9657_+) or (bin_026_contig70_10439_10591_+) or (bin_026_contig70_9777_10379_+).
- L-methionine + 3-phenyl-2-oxopropanoate <-> 4-(methylsulfanyl)-2-oxobutanoate + L-phenylalanine in the cytosol. methionine--phenylpyruvate transaminase, no gene assigned.
- L-tyrosine + 3-phenyl-2-oxopropanoate <-> 3-(4-hydroxyphenyl)pyruvate + L-phenylalanine in the cytosol. Aminotransferase, encoded by (bin_026_contig453_1325_1654_+) or (bin_026_contig453_1997_2278_+) or (bin_026_contig453_2292_2522_+) or (bin_026_contig447_11952_12368_+) or (bin_026_contig447_12458_13147_+) or (bin_026_contig453_1645_2037_+).
- 3-(4-hydroxyphenyl)pyruvate + H+ -> (4-hydroxyphenyl)acetaldehyde + CO2 in the cytosol. 4-hydroxyphenylpyruvate carboxy-lyase, no gene assigned.
- spermidine + 2-oxoglutarate <-> N-(3-aminopropyl)-4-aminobutanal + L-glutamate in the cytosol. RXN-22064, encoded by (bin_026_contig180_10918_11202_+) or (bin_026_contig38_3486_4046_-) or (bin_026_contig331_22899_24329_-) or (bin_026_contig38_4170_4736_-).
- N-(3-aminopropyl)-4-aminobutanal -> 1-(3-aminopropyl)-pyrrolinium + H2O in the cytosol. RXN-6424, no gene assigned.
- 1-(3-aminopropyl)-pyrrolinium -> H+ + 1,5-diazabicyclononane in the cytosol. RXN-6425, no gene assigned.
- an aromatic amino acid + 2-oxoglutarate <-> an aromatic 2-oxo-acid + L-glutamate in the cytosol. L-Tyrosine:2-oxoglutarate aminotransferase, encoded by (bin_026_contig453_1325_1654_+) or (bin_026_contig453_1997_2278_+) or (bin_026_contig453_2292_2522_+) or (bin_026_contig447_11952_12368_+) or (bin_026_contig447_12458_13147_+) or (bin_026_contig453_1645_2037_+).
- L-2,4-diaminobutanoate + 2-oxoglutarate <-> L-aspartate 4-semialdehyde + L-glutamate in the cytosol. L-2,4-diaminobutyrate:2-oxoglutarate 4-aminotransferase, encoded by (bin_026_contig80_2428_3444_-) or (bin_026_contig80_3275_3502_-).
- L-glutamate + H2O + NAD+ <-> 2-oxoglutarate + ammonium + NADH + H+ in the cytosol. L-Glutamate:NAD+ oxidoreductase (deaminating), no gene assigned.
- oxalosuccinate + H+ <-> 2-oxoglutarate + CO2 in the cytosol. Oxalosuccinate:NADP+ oxidoreductase (decarboxylating), no gene assigned.
- (S)-2-hydroxyglutarate + an oxidized electron carrier <-> 2-oxoglutarate + a reduced two electron carrier in the cytosol. 2-hydroxyglutarate dehydrogenase, encoded by (bin_026_contig256_7695_7895_-) or (bin_026_contig474_7160_8050_-) or (bin_026_contig256_7942_8493_-) or (bin_026_contig474_8037_8393_-).
- an N3-methylcytosine in DNA + 2-oxoglutarate + dioxygen -> a cytosine in DNA + CO2 + formaldehyde + succinate + H+ in the cytosol. RXN-18738, encoded by (bin_026_contig59_5571_5882_+) or (bin_026_contig59_6016_6156_+) or (bin_026_contig465_196_498_+) or (bin_026_contig295_28363_29019_-).
- a cytosine in DNA + H2O -> a uracil in DNA + ammonia in the cytosol. single-stranded DNA(cytosine) aminohydrolase, no gene assigned.
- S-adenosyl-L-methionine + a cytosine in DNA -> a 5-methylcytosine in DNA + S-adenosyl-L-homocysteine + H+ in the cytosol. DNA (cytosine-5-)-methyltransferase, encoded by (bin_026_contig281_36345_36764_+) or (bin_026_contig281_35399_36253_+).
- S-adenosyl-L-homocysteine + H2O <-> S-ribosyl-L-homocysteine + adenine in the cytosol. S-Adenosyl-L-homocysteine homocysteinylribohydrolase, encoded by (bin_026_contig143_3260_3676_+) or (bin_026_contig459_7379_7636_+) or (bin_026_contig143_3707_3961_+).
- adenine + 2 hydroxyl radical -> isoguanine + H2O in the cytosol. RXN-15139, no gene assigned.
- ubiquinone-6 + succinate -> ubiquinol-6 + fumarate in the cytosol. succinate dehydrogenase (ubiquinone-6), mitochondrial, encoded by (bin_026_contig295_27301_27663_+) or (bin_026_contig400_6002_6319_+) or (bin_026_contig400_6330_6695_+) or (bin_026_contig173_4374_4727_+) or (bin_026_contig173_2591_4381_+) or (bin_026_contig173_5120_5530_+) or (bin_026_contig400_5580_5849_+) or (bin_026_contig307_13923_14144_+) or (bin_026_contig295_27749_28309_+) or (bin_026_contig173_4693_5109_+) or (bin_026_contig307_11213_13879_+) or (bin_026_contig400_6836_7009_+) or (bin_026_contig173_5527_5937_+) or (bin_026_contig400_4034_5587_+) or (bin_026_contig295_26823_27296_+).
- L-cysteine + fumarate -> S-(2-succinyl)-L-cysteine in the cytosol. RXN-22606, no gene assigned.
- a rhodoquinol + fumarate -> a rhodoquinone + succinate in the cytosol. RXN-14963, encoded by (bin_026_contig295_27301_27663_+) or (bin_026_contig400_6002_6319_+) or (bin_026_contig400_6330_6695_+) or (bin_026_contig173_4374_4727_+) or (bin_026_contig173_2591_4381_+) or (bin_026_contig173_5120_5530_+) or (bin_026_contig400_5580_5849_+) or (bin_026_contig307_13923_14144_+) or (bin_026_contig295_27749_28309_+) or (bin_026_contig173_4693_5109_+) or (bin_026_contig307_11213_13879_+) or (bin_026_contig400_6836_7009_+) or (bin_026_contig173_5527_5937_+) or (bin_026_contig400_4034_5587_+) or (bin_026_contig295_26823_27296_+).
- a rhodoquinone + 2 H+ + 2 e- -> a rhodoquinol in the cytosol. RXN-14962, no gene assigned.
- caldariellaquinone + succinate -> caldariellaquinol + fumarate in the cytosol. RXN-15378, encoded by (bin_026_contig295_27301_27663_+) or (bin_026_contig400_6002_6319_+) or (bin_026_contig400_6330_6695_+) or (bin_026_contig173_4374_4727_+) or (bin_026_contig173_2591_4381_+) or (bin_026_contig173_5120_5530_+) or (bin_026_contig400_5580_5849_+) or (bin_026_contig307_13923_14144_+) or (bin_026_contig295_27749_28309_+) or (bin_026_contig173_4693_5109_+) or (bin_026_contig307_11213_13879_+) or (bin_026_contig400_6836_7009_+) or (bin_026_contig173_5527_5937_+) or (bin_026_contig400_4034_5587_+) or (bin_026_contig295_26823_27296_+).
- fumarate + 2 H+ + 2 e- -> succinate in the cytosol. RXN0-5245, no gene assigned.
- O-succinyl-L-homoserine + methanethiol <-> L-methionine + succinate + H+ in the cytosol. O-succinylhomoserine lyase (methanethiol), encoded by (bin_026_contig196_7814_8185_+) or (bin_026_contig280_12070_12411_-) or (bin_026_contig280_12474_12716_-).
- L-methionine + an oxidized thioredoxin + H2O <-> L-methionine-(S)-S-oxide + a reduced thioredoxin in the cytosol. L-methionine:thioredoxin-disulfide S-oxidoreductase, encoded by bin_026_contig70_1847_2545_+.
- a [protein]-L-methionine + an oxidized thioredoxin + H2O <-> a protein-L-methionine-(S)-S-oxide + a reduced thioredoxin in the cytosol. MsrA, encoded by (bin_026_contig308_2295_2504_-) or (bin_026_contig70_1847_2545_+) or (bin_026_contig373_7734_7865_+) or (bin_026_contig373_7825_8061_+) or (bin_026_contig373_8103_8273_+).
- a [3-mercaptopyruvate sulfurtransferase]-S-sulfanyl-L-cysteine + a reduced thioredoxin -> a [3-mercaptopyruvate sulfurtransferase]-L-cysteine + hydrogen sulfide + an oxidized thioredoxin in the cytosol. RXN-18703, no gene assigned.
- S-sulfanylglutathione + glutathione <-> hydrogen sulfide + glutathione disulfide in the cytosol. RXN-15348, no gene assigned.
- hydrosulfide + H+ <-> hydrogen sulfide in the cytosol. RXN-22286, no gene assigned.
- L-cysteine + H2O <-> L-serine + hydrogen sulfide in the cytosol. L-Serine hydro-lyase (adding homocysteine), encoded by (bin_026_contig53_5740_5970_+) or (bin_026_contig53_5987_6568_+).
- O-succinyl-L-homoserine + hydrogen sulfide <-> H+ + L-homocysteine + succinate in the cytosol. O-Succinyl-L-homoserine succinate-lyase (adding cysteine), encoded by (bin_026_contig196_7814_8185_+) or (bin_026_contig280_12070_12411_-) or (bin_026_contig280_12474_12716_-).
- S-adenosyl-L-methionine + L-homocysteine -> L-methionine + S-adenosyl-L-homocysteine + H+ in the cytosol. S-Adenosyl-L-methionine:L-homocysteine S-methyltransferase, encoded by (bin_026_contig66_1646_1909_-) or (bin_026_contig66_954_1550_-).
- L-methionine + hydrogen peroxide -> L-methionine-(S)-S-oxide + H2O in the cytosol. RXN0-7187, no gene assigned.
- 2 S-adenosyl-L-methionine + a [2-oxoglutarate-dehydrogenase E2 protein] N6-octanoyl-L-lysine + 2 a sulfurated + 2 a reduced [2Fe-2S] ferredoxin <-> a [2-oxoglutarate dehydrogenase E2 protein] N6-lipoyl-L-lysine + 2 L-methionine + 2 5'-deoxyadenosine + 2 an unsulfurated + 2 an oxidized [2Fe-2S] ferredoxin in the cytosol. RXN-14959, encoded by (bin_026_contig409_2253_2474_+) or (bin_026_contig409_1501_1875_+) or (bin_026_contig409_1872_2141_+).
- 2 S-adenosyl-L-methionine + a [pyruvate dehydrogenase E2 protein] N6-octanoyl-L-lysine + 2 a sulfurated + 2 a reduced [2Fe-2S] ferredoxin <-> a [pyruvate dehydrogenase E2 protein] N6-lipoyl-L-lysine + 2 L-methionine + 2 5'-deoxyadenosine + 2 an unsulfurated + 2 an oxidized [2Fe-2S] ferredoxin in the cytosol. RXN-14957, encoded by (bin_026_contig409_2253_2474_+) or (bin_026_contig409_1501_1875_+) or (bin_026_contig409_1872_2141_+).
- L-methionine + hydrogen peroxide -> L-methionine S-oxide + H2O in the cytosol. L-methionine S-oxide reductase (H2O2), no gene assigned.
- L-methionine + hydrogen peroxide -> L-methionine-(R)-S-oxide + H2O in the cytosol. RXN0-7188, no gene assigned.
- L-methionine + acetyl-CoA -> N-acetyl-L-methionine + CoA + H+ in the cytosol. RXN0-6948, encoded by (bin_026_contig327_17354_17752_+) or (bin_026_contig420_8291_9664_-) or (bin_026_contig420_10132_10500_-) or (bin_026_contig420_9726_10157_-) or (bin_026_contig327_18076_18522_+).
- L-methionine + H2O -> methanethiol + 2-oxobutanoate + ammonium in the cytosol. L-Methionine methanethiol-lyase (deaminating), encoded by (bin_026_contig196_7814_8185_+) or (bin_026_contig196_7046_7675_+) or (bin_026_contig196_8260_8499_+).
- O-acetyl-L-homoserine + methanethiol -> L-methionine + acetate + H+ in the cytosol. O-Acetyl-L-homoserine acetate-lyase (adding methanethiol), encoded by (bin_026_contig472_13041_13943_+) or (bin_026_contig472_12668_12967_+).
- butanoyl-CoA + acetate <-> butanoate + acetyl-CoA in the cytosol. Butanoyl-CoA:acetate CoA-transferase, encoded by (bin_026_contig2_3548_4204_+) or (bin_026_contig212_1_987_-) or (bin_026_contig2_4416_4850_+).
- acetyl-CoA + propanoate <-> acetate + propanoyl-CoA in the cytosol. Acetyl-CoA:propanoate CoA-transferase, encoded by bin_026_contig212_1_987_-.
- 3-hydroxy-5-oxohexanoyl-CoA + acetate -> 3-hydroxy-5-oxohexanoate + acetyl-CoA in the cytosol. 3-hydroxy-5-oxohexanoyl-CoA:acetate CoA-transferase, encoded by (bin_026_contig2_3548_4204_+) or (bin_026_contig212_1_987_-) or (bin_026_contig2_4416_4850_+).
- acetyl-CoA + (R)-lactate <-> acetate + (R)-lactoyl-CoA in the cytosol. RXN-15723, encoded by bin_026_contig212_1_987_-.
- a 2,3,4-saturated fatty acyl CoA + acetate -> a 2,3,4-saturated fatty acid + acetyl-CoA in the cytosol. acetate CoA-transferase, encoded by (bin_026_contig2_3548_4204_+) or (bin_026_contig212_1_987_-) or (bin_026_contig2_4416_4850_+).
- acetyl-CoA + (S)-lactate <-> acetate + (S)-lactoyl-CoA in the cytosol. rxn03798, encoded by bin_026_contig212_1_987_-.
- pentanoyl-CoA + acetate -> pentanoate + acetyl-CoA in the cytosol. pentanoyl-CoA:acetate CoA-transferase, encoded by (bin_026_contig2_3548_4204_+) or (bin_026_contig212_1_987_-) or (bin_026_contig2_4416_4850_+).
- (3S)-citryl-CoA <-> oxaloacetate + acetyl-CoA in the cytosol. (3S)-Citryl-CoA oxaloacetate-lyase, encoded by (bin_026_contig277_9482_9952_+) or (bin_026_contig208_9075_9200_-) or (bin_026_contig277_9891_10427_+).
- acetyl-CoA + a [protein]-L-cysteine <-> a [protein] S-acetyl-L-cysteine + CoA in the cytosol. RXN-20154, no gene assigned.
- a [protein] S-acetyl-L-cysteine + acetyl-CoA <-> acetoacetyl-CoA + a [protein]-L-cysteine in the cytosol. RXN-20155, no gene assigned.
- succinyl-CoA + acetoacetate <-> succinate + acetoacetyl-CoA in the cytosol. Succinyl-CoA:3-oxo-acid CoA-transferase, encoded by bin_026_contig2_4416_4850_+.
- succinyl-CoA + a 3-oxoacid <-> succinate + a 2,3,4-saturated 3-oxoacyl-CoA in the cytosol. 3-ketoacid CoA-transferase, encoded by bin_026_contig2_4416_4850_+.
- a 3-oxoacyl-CoA + a [protein]-L-cysteine -> a [protein] S-acyl-L-cysteine + acetyl-CoA in the cytosol. RXN-20150, no gene assigned.
- an N-hydroxy-arylamine + acetyl-CoA -> an N-acetoxyarylamine + CoA in the cytosol. N-hydroxy-2-aminofluorene-O-acetyltransferase, encoded by (bin_026_contig198_21240_21545_+) or (bin_026_contig122_7929_8696_+).
- ATP + acetyl-CoA + hydrogencarbonate -> ADP + phosphate + malonyl-CoA + H+ in the cytosol. Acetyl-CoA:carbon-dioxide ligase (ADP-forming), encoded by (bin_026_contig286_4726_4968_-) or (bin_026_contig286_5068_5532_-).
- (S)-3-hydroxy-3-methylglutaryl-CoA <-> acetoacetate + acetyl-CoA in the cytosol. (S)-3-Hydroxy-3-methylglutaryl-CoA acetoacetate-lyase, encoded by bin_026_contig288_11122_11874_+.
- pyruvate + CoA + an oxidized flavodoxin + H+ <-> acetyl-CoA + CO2 + a reduced flavodoxin in the cytosol. pyruvate:flavodoxin oxidoreductase, encoded by (bin_026_contig472_16984_17322_-) or (bin_026_contig472_17342_17554_-) or (bin_026_contig472_19208_19516_-) or (bin_026_contig472_17556_19019_-).
- acetyl-CoA + citrate <-> acetate + (3S)-citryl-CoA in the cytosol. Acetyl-CoA:citrate CoA-transferase, encoded by (bin_026_contig277_10768_11208_+) or (bin_026_contig277_11277_11963_+).
- acetic acid <-> acetate + H+ in the cytosol. RXN-22319, no gene assigned.
- acetyl-CoA + putrescine -> N-acetylputrescine + CoA + H+ in the cytosol. Acetyl-CoA:alkane-alpha,omega-diamine N-acetyltransferase, encoded by (bin_026_contig417_1862_2422_-) or (bin_026_contig469_1172_1537_+) or (bin_026_contig302_5053_5628_+) or (bin_026_contig281_40491_41003_-).
- acetyl-CoA + spermine <-> N1-acetylspermine + CoA + H+ in the cytosol. diamine transaminase, encoded by (bin_026_contig417_1862_2422_-) or (bin_026_contig469_1172_1537_+) or (bin_026_contig302_5053_5628_+) or (bin_026_contig281_40491_41003_-).
- acetyl-CoA + an aliphatic α,ω-diamine -> N-acetyl-diamine + CoA + H+ in the cytosol. acetyl-CoA:alkane-alpha,omega-diamine N-acetyltransferase, encoded by (bin_026_contig417_1862_2422_-) or (bin_026_contig469_1172_1537_+) or (bin_026_contig302_5053_5628_+) or (bin_026_contig281_40491_41003_-).
- acetyl-CoA + propane-1,3-diamine -> N-(3-aminopropyl)acetamide + CoA + H+ in the cytosol. RXN-19536, encoded by (bin_026_contig417_1862_2422_-) or (bin_026_contig469_1172_1537_+) or (bin_026_contig302_5053_5628_+) or (bin_026_contig281_40491_41003_-).
- acetyl-CoA + spermidine <-> N1-acetylspermidine + H+ + CoA in the cytosol. Spermidine acetyltransferase, encoded by (bin_026_contig417_1862_2422_-) or (bin_026_contig469_1172_1537_+) or (bin_026_contig302_5053_5628_+) or (bin_026_contig281_40491_41003_-).
- acetyl-CoA + spermidine <-> N8-acetylspermidine + H+ + CoA in the cytosol. spermidine N8-acetyltransferase, encoded by (bin_026_contig417_1862_2422_-) or (bin_026_contig469_1172_1537_+) or (bin_026_contig302_5053_5628_+) or (bin_026_contig281_40491_41003_-).
- acetyl-CoA + an N-terminal L-alanyl-[S18 protein of 30S ribosome] -> an N-terminal N-acetyl-L-alanyl-[S18 protein of 30S ribosome] + CoA + H+ in the cytosol. acetyl-CoA:ribosomal-protein-L-alanine N-acetyltransferase, encoded by (bin_026_contig340_13345_13881_-) or (bin_026_contig98_1572_2156_-).
- an N-terminal L-alanyl-[S5 protein of 30S ribosome] + acetyl-CoA -> an N-terminal N-acetyl-L-alanyl-[S5 protein of 30S ribosome] + CoA + H+ in the cytosol. RXN-18434, encoded by (bin_026_contig340_13345_13881_-) or (bin_026_contig98_1572_2156_-).
- maltose + acetyl-CoA -> 6-O-acetyl-α-D-glucopyranosyl-(1→4)-D-glucose + CoA in the cytosol. Acetyl-CoA:maltose O-acetyltransferase, encoded by bin_026_contig407_20536_21057_-.
- a cytidine34 in [elongator tRNAmet] + ATP + acetyl-CoA + H2O <-> an N4-acetylcytidine34 in [elongator tRNAmet] + ADP + phosphate + CoA + H+ in the cytosol. TmcA, encoded by (bin_026_contig2_11258_11503_-) or (bin_026_contig2_11053_11265_-) or (bin_026_contig2_10367_10630_-).
- a reduced flavodoxin + NADP+ <-> an oxidized flavodoxin + NADPH + H+ in the cytosol. Adrenodoxin reductase, encoded by bin_026_contig257_6938_7684_-.
- S-adenosyl-L-methionine + a [formate C acetyltransferase]-glycine + a reduced flavodoxin -> a [formate C acetyltransferase]-glycin -2-yl radical + 5'-deoxyadenosine + L-methionine + a flavodoxin semiquinone + H+ in the cytosol. PFL activase, encoded by (bin_026_contig39_9832_10710_+) or (bin_026_contig301_2_313_-) or (bin_026_contig462_6580_7044_+).
- a [protein] S-acyl-L-cysteine + CoA -> a [protein]-L-cysteine + an acyl-CoA in the cytosol. RXN-20152, no gene assigned.
- an S-(1-hydroxy-2-oxopropyl)-[protein]-L-cysteine + H2O <-> a [protein]-L-cysteine + (R)-lactate + H+ in the cytosol. RXN-17634, encoded by bin_026_contig258_26841_27431_-.
- (R)-lactate + H+ <-> (R)-lactic acid in the cytosol. RXN-22604, no gene assigned.
- (R)-lactic acid <-> (S)-lactic acid in the cytosol. LacR, no gene assigned.
- propanoyl-CoA + (R)-lactate <-> propanoate + (R)-lactoyl-CoA in the cytosol. LACCOA-RXN, encoded by bin_026_contig212_1_987_-.
- (R)-lactaldehyde + CoA + NAD+ <-> (R)-lactoyl-CoA + NADH + H+ in the cytosol. RXN-15728, encoded by bin_026_contig205_661_1548_+.
- propanoyl-CoA + (S)-lactate <-> propanoate + (S)-lactoyl-CoA in the cytosol. Acetyl-CoA:propanoate CoA-transferase, encoded by bin_026_contig212_1_987_-.
- (S)-lactaldehyde + CoA + NAD+ <-> (S)-lactoyl-CoA + NADH + H+ in the cytosol. RXN-15729, encoded by bin_026_contig205_661_1548_+.
- an Nω-(1-hydroxy-2-oxopropyl)-[protein]-L-arginine + H2O <-> a [protein]-L-arginine + (R)-lactate + H+ in the cytosol. RXN-17630, encoded by bin_026_contig258_26841_27431_-.
- methylglyoxal + a [protein]-L-arginine -> an Nω-(1-hydroxy-2-oxopropyl)-[protein]-L-arginine in the cytosol. RXN-17629, no gene assigned.
- an Nω-(1-hydroxy-2-oxopropyl)-[protein]-L-arginine -> a [protein]-L-lysine-N-2-(4,5-dihydro-4-methyl-1H-imidazol-4,5-diol) + H+ in the cytosol. RXN-17635, no gene assigned.
- a [protein]-L-lysine-N-2-(4,5-dihydro-4-methyl-1H-imidazol-4,5-diol) -> a [protein]-L-lysine-N-2-(4,5-dihydro-4-methyl-1H-imidazol-5-one) + H2O in the cytosol. RXN-17636, no gene assigned.
- an O4-methylthymine in DNA + a [protein]-L-cysteine <-> a thymine in DNA + a [protein]-S-methyl-L-cysteine in the cytosol. RXN-17824, encoded by (bin_026_contig81_6840_7676_+) or (bin_026_contig295_29016_30116_-).
- an O6-methylguanine in DNA + a [protein]-L-cysteine -> a guanine in DNA + a [protein]-S-methyl-L-cysteine in the cytosol. 6-O-methylguanine-DNA methyltransferase, encoded by (bin_026_contig81_6840_7676_+) or (bin_026_contig295_29016_30116_-).
- methylglyoxal + a [protein]-L-cysteine -> an S-(1-hydroxy-2-oxopropyl)-[protein]-L-cysteine in the cytosol. RXN-17633, no gene assigned.
- (S)-malate + NADP+ <-> H+ + NADPH + oxaloacetate in the cytosol. (S)-Malate:NADP+ oxidoreductase, no gene assigned.
- oxaloacetate + H+ -> pyruvate + CO2 in the cytosol. Oxaloacetate carboxy-lyase, no gene assigned.
- pyruvate + 2 H+ + 2 e- -> (R)-lactate in the cytosol. RXN0-5261, no gene assigned.
- pyruvate + ammonium + 2 H+ + 2 e- -> D-alanine + H2O in the cytosol. RXN0-6684, no gene assigned.
- 2-oxoglutarate + D-alanine <-> D-glutamate + pyruvate in the cytosol. D-Alanine:2-oxoglutarate aminotransferase, encoded by (bin_026_contig46_17657_18517_+) or (bin_026_contig45_4013_4654_+).
- D-glutamate -> H2O + 5-oxo-D-proline in the cytosol. D-Glutamate hydro-lyase (cyclizing), encoded by bin_026_contig60_1074_2081_-.
- L-glutamate <-> D-glutamate in the cytosol. L-Glutamate racemase, encoded by bin_026_contig280_1_282_-.
- L-alanine + a 2-oxo carboxylate <-> pyruvate + an L-amino acid in the cytosol. alanine-oxo-acid transaminase, encoded by (bin_026_contig45_1_546_-) or (bin_026_contig45_583_1056_-) or (bin_026_contig380_14496_15713_-) or (bin_026_contig378_8906_9928_-) or (bin_026_contig46_15090_16196_-) or (bin_026_contig378_8722_8886_-) or (bin_026_contig215_5782_6996_+).
- an L-amino acid <-> a D-amino acid in the cytosol. amino-acid racemase, encoded by (bin_026_contig447_7267_8214_+) or (bin_026_contig409_4046_4753_+) or (bin_026_contig280_1_282_-).
- an electron-transfer quinone + H2O + a D-amino acid -> an electron-transfer quinol + a 2-oxo carboxylate + ammonium in the cytosol. D-amino acid dehydrogenase (quinone), encoded by (bin_026_contig397_3897_4991_+) or (bin_026_contig379_2578_3630_-) or (bin_026_contig379_3645_3830_-).
- a 2-oxo carboxylate + H+ -> an aldehyde + CO2 in the cytosol. 2-oxo-acid carboxy-lyase, encoded by (bin_026_contig70_8926_9657_+) or (bin_026_contig70_10439_10591_+) or (bin_026_contig70_9777_10379_+).
- a 2-oxo carboxylate + ammonium + 2 e- + 2 H+ -> a D-amino acid + H2O in the cytosol. RXN0-6678, no gene assigned.
- L-ornithine + a 2-oxo carboxylate <-> a proteinogenic amino acid + L-glutamate-5-semialdehyde in the cytosol. L-ornithine 5-aminotransferase, encoded by (bin_026_contig180_10918_11202_+) or (bin_026_contig38_3486_4046_-) or (bin_026_contig38_4170_4736_-).
- 2 an electron-transfer quinol [cytosol] + dioxygen [cytosol] + 5 H+ [cytosol] -> 2 an electron-transfer quinone [cytosol] + 5 H+ [extracellular] + 2 H2O [cytosol]. RXN-17801, encoded by (bin_026_contig399_1399_1707_-) or (bin_026_contig399_155_511_-) or (bin_026_contig399_2300_2566_-) or (bin_026_contig399_2962_3561_-) or (bin_026_contig399_1170_1355_-) or (bin_026_contig399_1574_2101_-) or (bin_026_contig399_2641_2769_-) or (bin_026_contig399_1014_1166_-).
- an electron-transfer quinone [cytosol] + 2 H+ [extracellular] + 2 e- [cytosol] -> an electron-transfer quinol [cytosol]. RXN0-5259, no gene assigned.
- 2 an electron-transfer quinol [cytosol] + 4 H+ [cytosol] + dioxygen [cytosol] -> 2 an electron-transfer quinone [cytosol] + 4 H+ [extracellular] + 2 H2O [cytosol]. RXN-20992, encoded by (bin_026_contig225_4420_4608_+) or (bin_026_contig225_4553_4813_+) or (bin_026_contig225_5988_6134_+) or (bin_026_contig225_5760_5948_+) or (bin_026_contig225_3923_4339_+) or (bin_026_contig225_3238_3891_+) or (bin_026_contig225_4829_5563_+) or (bin_026_contig225_5572_5724_+).
- an electron-transfer quinone + choline -> an electron-transfer quinol + betaine aldehyde in the cytosol. RXN0-7230, encoded by (bin_026_contig311_7066_7476_+) or (bin_026_contig311_6838_7026_+) or (bin_026_contig311_6599_6826_+) or (bin_026_contig311_6382_6606_+) or (bin_026_contig311_7560_7736_+).
- betaine aldehyde hydrate <-> betaine aldehyde + H2O in the cytosol. RXN-6268, no gene assigned.
- betaine aldehyde + 2 H+ + 2 e- -> choline in the cytosol. RXN-17758, no gene assigned.
- an electron-transfer quinol [cytosol] + nitrate [cytosol] + 2 H+ [cytosol] -> an electron-transfer quinone [cytosol] + 2 H+ [extracellular] + nitrite [cytosol] + H2O [cytosol]. nitrate reductase, encoded by bin_026_contig342_1_378_-.
- an electron-transfer quinone [cytosol] + 2 H+ [cytosol] + D-glucopyranose [extracellular] -> an electron-transfer quinol [cytosol] + D-glucono-1,5-lactone [extracellular] + 2 H+ [extracellular]. quinoprotein glucose dehydrogenase, encoded by (bin_026_contig191_1669_1896_+) or (bin_026_contig191_2083_3318_+) or (bin_026_contig191_3344_3898_+).
- D-glucono-1,5-lactone [extracellular] + 2 e- [cytosol] + 2 H+ [extracellular] -> D-glucopyranose [extracellular]. RXN0-6372, no gene assigned.
- an [HPr protein]-Nπ-phospho-L-histidine [cytosol] + D-glucopyranose [extracellular] -> D-glucopyranose 6-phosphate [cytosol] + an [HPr]-L-histidine [cytosol]. transport of β-D-glucose by PTS, encoded by (bin_026_contig64_7916_9496_+) or (bin_026_contig357_18732_18977_+).